One subsystem of AGORA2 Salmonella enterica subsp enterica serovar Enteritidis str 648901 16 16, a genome-scale metabolic model of Salmonella enterica subsp enterica serovar Enteritidis str 648901 16 16, version 2.01: 3 reactions and 3 genes.

1. 2-Isopentenyl-diphosphate:ATP delta2-isopentenyltransferase
   ATP + Dimethylallyl diphosphate + H+ <-> Isopentenyladenosine-5-triphosphate + Diphosphate  (cytosol)
   Genes: WP_000764713.1 or SEEE1616_RS41945

2. O-Acetyl-L-serine acetate-lyase (adding N6-substituted adenine)
   O-Acetyl-L-serine + trans-Zeatin <-> Acetate + H+ + Lupinate  (cytosol)
   Genes: WP_001109233.1

3. 2-Isopentenyl-diphosphate:ADP delta2-isopentenyltransferase
   ADP + Dimethylallyl diphosphate + H+ <-> Isopnetenyladenosine-5-diphosphate + Diphosphate  (cytosol)
   Genes: SEEE1616_RS41945 or WP_000764713.1

Genes: WP_000764713.1, SEEE1616_RS41945, WP_001109233.1

Subsystem: Zeatin biosynthesis